AGORA2 Klebsiella pneumoniae subsp pneumoniae KPNIH6: Glyoxylate and dicarboxylate metabolism
Organism: Klebsiella pneumoniae subsp pneumoniae KPNIH6
19 reactions and 48 genes.
Reactions are grouped by the subsystem they have in other AGORA2 strains.

1. 2-Hydroxy-3-oxoadipate glyoxylate-lyase (carboxylating) (2H3OGL)
   2-Hydroxy-3-oxoadipate + CO2 <=> 2-Oxoglutarate + glyoxylate + H+  (cytoplasm)
   Genes: KPNIH6_RS24205

2. Glyoxylate Oxidase (GLXO1)
   glyoxylate + H2O + NAD+ => 2 H+ + NADH + oxalate(2-)  (cytoplasm)
   Genes: WP_002901243.1 or WP_002915818.1 or KPNIH6_RS11465 or WP_004150814.1 or WP_004152003.1 or WP_004151568.1 or KPNIH6_RS13355 or WP_004151035.1 or WP_004151779.1 or WP_004151810.1 or KPNIH6_RS19715

3. Glyoxylate synthase, reversible (GLXS), EC 2.3.3.9
   CoA + H+ + L-malate <=> Acetyl-CoA + glyoxylate + H2O  (cytoplasm)
   Genes: 1087445.3.2765_44.peg

4. Glycolate dehydrogenase (NAD) (GLYCLTDx), EC 1.1.1.26
   glyoxylate + H+ + NADH => glycolate + NAD+  (cytoplasm)
   Genes: unknown gene and WP_002901726.1

5. Glycolate Dehydrogenase (NADP) (GLYCLTDy), EC 1.1.1.79
   glyoxylate + H+ + NADPH => glycolate + NADP+  (cytoplasm)
   Genes: WP_002901726.1 and unknown gene

6. N,N-Dimethylformamide amidohydrolase (DMFAH)
   DMF|N,N-Dimethylmethanamide|N,N-Dimethylformamide + H2O <=> Dimethylamine + Formate  (cytoplasm)
   Genes: KPNIH6_RS26635

7. Formate Dehydrogenase (FDH), EC 1.2.1.2
   Formate + NAD+ => CO2 + NADH  (cytoplasm)
   Genes: KPNIH6_RS14280 or KPNIH6_RS14295 or KPNIH6_RS14290 or KPNIH6_RS14285 or KPNIH6_RS09400 or KPNIH6_RS09990 or KPNIH6_RS09995 or KPNIH6_RS09980 or KPNIH6_RS09985 or KPNIH6_RS10000

8. formamidase (FORAMD), EC 3.5.1.49
   Formamide + H2O => Formate + Ammonium  (cytoplasm)

9. Glycolaldehyde Dehydrogenase (GCALDD), EC 1.2.1.21
   glycolaldehyde + H2O + NAD+ => glycolate + 2 H+ + NADH  (cytoplasm)
   Genes: KPNIH6_RS20470

10. Glycoaldehyde:CO2 ligase (GCALDL), EC 4.1.1.40
   CO2 + glycolaldehyde => H+ + 3-hydroxypyruvate  (cytoplasm)
   Genes: KPNIH6_RS20680 or KPNIH6_RS16030 or KPNIH6_RS19485 or WP_002882947.1 or KPNIH6_RS10235 or WP_002916291.1 or WP_004143067.1

11. hydroxypyruvate isomerase (HPYRI), EC 5.3.1.22
   3-hydroxypyruvate <=> 2-Hydroxy-3-oxopropanoate  (cytoplasm)
   Genes: KPNIH6_RS16295

12. tartronate semialdehyde reductase irreversible (TRSAR)
   2-Hydroxy-3-oxopropanoate + H+ + NADH => D-glycerate + NAD+  (cytoplasm)
   Genes: WP_002917952.1 or KPNIH6_RS25305 or KPNIH6_RS25305 or WP_002917952.1

13. Glycerate Kinase (GLYCK2), EC 2.7.1.165, 2.7.1.31
   ATP + D-glycerate => D-Glycerate 2-phosphate + ADP + H+  (cytoplasm)
   Genes: KPNIH6_RS23685 or WP_002907739.1 or KPNIH6_RS07625

14. (R,R)-tartrate carboxy-lyase (D-glycerate-forming) (TARCGLYL), EC 4.1.1.73
   H+ + L-tartrate <=> CO2 + D-glycerate  (cytoplasm)
   Genes: (KPNIH6_RS09095 or KPNIH6_RS26850) and (KPNIH6_RS26850 or KPNIH6_RS09095)

15. tartronate semialdehyde reductase, NADP (TRSARry), EC 1.1.1.60
   2-Hydroxy-3-oxopropanoate + H+ + NADPH <=> D-glycerate + NADP+  (cytoplasm)
   Genes: WP_002917952.1 or KPNIH6_RS25305 or WP_002917952.1 or KPNIH6_RS25305

16. lacaldehyde reductase (S-propane-1,2-diol forming) (LCARS), EC 1.1.1.77
   H+ + (S)-lactaldehyde + NADH <=> (S)-propane-1,2-diol + NAD+  (cytoplasm)
   Genes: WP_004151075.1 or WP_002882871.1 or KPNIH6_RS14875 or KPNIH6_RS14875 or WP_002882871.1 or WP_004151075.1

17. Phosphoglycolate Phosphatase (PGLYCP), EC 3.1.3.18
   2-phosphonatoglycolate(3-) + H2O => glycolate + phosphate  (cytoplasm)
   Genes: KPNIH6_RS18755 or WP_002920257.1

18. tartrate dehydrogenase (TARTRDH), EC 1.1.1.93
   NAD+ + L-tartrate <=> H+ + NADH + Oxaloglycolate  (cytoplasm)
   Genes: ((KPNIH6_RS26850 or KPNIH6_RS09095) and (KPNIH6_RS26850 or KPNIH6_RS09095)) or KPNIH6_RS26850 or KPNIH6_RS09095 or WP_002901724.1 or WP_002898577.1

19. meso-Tartaric acid:NAD+ oxidoreductase (TARTRDH2), EC 1.1.1.93
   NAD+ + meso-Tartrate <=> H+ + NADH + Oxaloglycolate  (cytoplasm)
   Genes: ((KPNIH6_RS09095 or KPNIH6_RS26850) and (KPNIH6_RS09095 or KPNIH6_RS26850)) or WP_002901724.1 or WP_002898577.1 or KPNIH6_RS09095 or KPNIH6_RS26850